Folate Metabolism in an organism or community that the file does not name
Subsystem of 1114 (emmaatlls/git_repository_emma), a genome-scale metabolic model of an organism or community that the file does not name. It holds 11 reactions and 12 genes.
The model file names no subsystems; reactions are grouped by the subsystem or pathway that their identifiers have in BiGG, VMH, KEGG or MetaCyc, so a group may be only a fragment of its pathway.

reaction | equation | compartment | EC | gene rule | PMID
FOMETRi: Aminomethyltransferase | 5-Formyltetrahydrofolate + H+ => H2O + 5,10-Methenyltetrahydrofolate | cytosol | 2.1.2.10 | OCMEHE_00216 | -
MTHFC: Methenyltetrahydrofolate cyclohydrolase | H2O + 5,10-Methenyltetrahydrofolate <=> 10-Formyltetrahydrofolate + H+ | cytosol | 1.5.1.15, 3.5.4.9 | OCMEHE_01504 | -
FTHFD: Formyltetrahydrofolate deformylase | 10-Formyltetrahydrofolate + H2O => Formate + H+ + 5,6,7,8-Tetrahydrofolate | cytosol | 3.5.1.10 | OCMEHE_01500 | -
GLYCL: Glycine Cleavage System | Glycine + NAD+ + 5,6,7,8-Tetrahydrofolate => CO2 + 5,10-Methylenetetrahydrofolate + NADH + Ammonium | cytosol | 1.4.4.2, 1.8.1.4, 2.1.2.10 | OCMEHE_00024 or OCMEHE_00215 or OCMEHE_00216 or (OCMEHE_00024 and OCMEHE_00214) | -
MTHFD: Methylenetetrahydrofolate dehydrogenase (NADP) | 5,10-Methylenetetrahydrofolate + NADP+ <=> 5,10-Methenyltetrahydrofolate + NADPH | cytosol | 1.5.1.5 | OCMEHE_01504 | -
MTHFR2: 5,10-methylenetetrahydrofolate reductase (NADH) | 2 H+ + 5,10-Methylenetetrahydrofolate + NADH => 5-Methyltetrahydrofolate + NAD+ | cytosol | 1.5.1.20 | OCMEHE_03029 | -
MTHFR3: 5 10 methylenetetrahydrofolatereductase  NADPH | 2 H+ + 5,10-Methylenetetrahydrofolate + NADPH => 5-Methyltetrahydrofolate + NADP+ | cytosol | 1.5.1.20 | OCMEHE_01860 or OCMEHE_03029 | -
FTHFCL: 5 formethyltetrahydrofolate cyclo ligase | 5-Formyltetrahydrofolate + ATP => ADP + 5,10-Methenyltetrahydrofolate + Phosphate | cytosol | 6.3.3.2 | OCMEHE_00428 | -
GCALDD: Glycolaldehyde dehydrogenase | Glycolaldehyde + H2O + NAD+ => Glycolate + 2 H+ + NADH | cytosol | 1.2.1.21 | OCMEHE_03002 | -
HPPK: 2-amino-4-hydroxy-6-hydroxymethyldihydropteridine diphosphokinase | 2 Amino 4 hydroxy 6 hydroxymethyl 7 8 dihydropteridine + ATP => 2 Amino 4 hydroxy 6 hydroxymethyl 7 8 dihydropteridine diphosphate + AMP + H+ | cytosol | - | OCMEHE_00830 | -
FOLD3: Dihydropteroate synthase | 2 Amino 4 hydroxy 6 hydroxymethyl 7 8 dihydropteridine diphosphate + 4-Aminobenzoate => Dihydropteroate + Diphosphate | cytosol | 2.5.1.15 | OCMEHE_00832 | -